Taurine and hypotaurine metabolism in Methylotenera mobilis (strain JLW8 / ATCC BAA-1282 / DSM 17540)
Subsystem of Path2Models BMID000000140785, a genome-scale metabolic model of Methylotenera mobilis (strain JLW8 / ATCC BAA-1282 / DSM 17540). It holds 2 reactions and 6 genes.
The model assigns no subsystems; reactions are grouped by the KEGG pathway of their KEGG reaction, so a group may be only a fragment of its pathway. Arrows are two-way because the pipeline did not curate directions.

1. L-Alanine:NAD+ oxidoreductase (deaminating) (MNXR621_i), EC 1.4.1.1
   H2O + L-alanine zwitterion + NAD(+) ⇌ H(+) + NADH(2-) + NH4(+) + pyruvate  (intracellular)
   Genes: Mmol_1421 or Mmol_1534 or MetaCyc_GHCF_1463_MONOMER
   KEGG R00396

2. L-glutamate:NAD+ oxidoreductase (deaminating) (MNXR32818_i), EC 1.4.1.2, 1.4.1.3, 1.4.1.4
   H2O + NAD(+) + L-glutamate ⇌ H(+) + NADH(2-) + NH4(+) + 2-oxoglutarate  (intracellular)
   Genes: Mmol_1188 or Mmol_2308 or Mmol_2309
   KEGG R00243